One subsystem of Path2Models BMID000000141486, a genome-scale metabolic model of Methanothermobacter marburgensis (strain DSM 2133 / 14651 / NBRC 100331 / OCM 82 / Marburg): 9 reactions and 10 genes.
The model assigns no subsystems; reactions are grouped by the KEGG pathway of their KEGG reaction, so a group may be only a fragment of its pathway. Arrows are two-way because the pipeline did not curate directions.

1. 1-(5-phospho-D-ribosyl)-ATP:diphosphate phospho-alpha-D-ribosyl-transferase, EC 2.4.2.17
   ATP + 5-phosphoribosyl diphosphate <=> diphosphate(3-) + 1-(5-phospho-D-ribosyl)-ATP  (intracellular)
   Genes: hisG [MTBMA_c00910]

2. Phosphoribosyl-ATP pyrophosphohydrolase, EC 3.6.1.31
   H(+) + diphosphate(3-) + 1-(5-phosphoribosyl)-5'-AMP <=> 1-(5-phospho-D-ribosyl)-ATP + H2O  (intracellular)
   Genes: hisE [MTBMA_c16680]

3. 5-Amino-2-oxopentanoate:2-oxoglutarate aminotransferase, EC 2.6.1.9
   3-(imidazol-4-yl)-2-oxopropyl phosphate(2-) + L-glutamate <=> L-histidinol phosphate(1-) + 2-oxoglutarate  (intracellular)
   Genes: hisC [MTBMA_c01730]

4. D-erythro-1-(Imidazol-4-yl)glycerol 3-phosphate hydro-lyase, EC 4.2.1.19
   3-(imidazol-4-yl)-2-oxopropyl phosphate(2-) + H2O <=> D-erythro-1-(imidazol-4-yl)glycerol 3-phosphate(2-)  (intracellular)
   Genes: hisB [MTBMA_c00520]

5. R04558, EC 2.4.2.-, 4.1.3.-
   H(+) + D-erythro-1-(imidazol-4-yl)glycerol 3-phosphate(2-) + 5-amino-1-(5-phospho-D-ribosyl)imidazole-4-carboxamide(2-) + L-glutamate <=> 5-[(5-phospho-1-deoxy-D-ribulos-1-ylimino)methylamino]-1-(5-phospho-D-ribosyl)imidazole-4-carboxamide + L-glutamine zwitterion  (intracellular)
   Genes: hisF [MTBMA_c17240] or hisH [MTBMA_c01070]

6. N-(5'-Phospho-D-ribosylformimino)-5-amino-1- (5''-phospho-D-ribosyl)-4-imidazolecarboxamide ketol-isomerase, EC 5.3.1.16
   1-(5-phospho-D-ribosyl)-5-[(5-phospho-D-ribosylamino)methylideneamino]imidazole-4-carboxamide(4-) <=> 5-[(5-phospho-1-deoxy-D-ribulos-1-ylimino)methylamino]-1-(5-phospho-D-ribosyl)imidazole-4-carboxamide  (intracellular)
   Genes: MTBMA_RS05140 [MTBMA_c10510] or hisA [MTBMA_c12400]

7. 1-(5-phospho-D-ribosyl)-AMP 1,6-hydrolase, EC 3.5.4.19
   1-(5-phospho-D-ribosyl)-5-[(5-phospho-D-ribosylamino)methylideneamino]imidazole-4-carboxamide(4-) <=> 1-(5-phosphoribosyl)-5'-AMP + H2O  (intracellular)
   Genes: hisI [MTBMA_c06950]

8. L-histidinal:NAD+ oxidoreductase, EC 1.1.1.23
   H2O + L-histidinal + NAD(+) <=> 2 H(+) + NADH(2-) + L-histidine zwitterion  (intracellular)
   Genes: hisD [MTBMA_c06740]

9. L-Histidinol:NAD+ oxidoreductase, EC 1.1.1.23
   H(+) + NADH(2-) + L-histidinal <=> L-histidinol(1+) + NAD(+)  (intracellular)
   Genes: hisD [MTBMA_c06740]

Genes: hisG, hisD, hisC, hisB, MTBMA_RS05140, hisA, hisI, hisE, hisF, hisH

Subsystem: Histidine metabolism